One subsystem of PlantCoreMetabolism v2.0.0 (cropsinsilico/tissue-specific-FBA-models), a genome-scale metabolic model of an organism or community that the file does not name: 8 reactions.

1. MALATE-DEH-RXN:Malate dehydrogenase, EC 1.1.1.37
   L-Malate + NAD ⇌ OXALACETIC_ACID + H+ + NADH  (cytoplasm)

2. ASPAMINOTRANS-RXN:Aspartate aminotransferase, EC 2.6.1.1
   L-ASPARTATE + 2-KETOGLUTARATE ⇌ L-Glutamate + OXALACETIC_ACID  (cytoplasm)

3. ASPAMINOTRANS-RXN:Aspartate aminotransferase, EC 2.6.1.1
   2-KETOGLUTARATE + L-ASPARTATE ⇌ L-Glutamate + OXALACETIC_ACID  (mitochondrion)

4. MALATE-DEH-RXN:Malate dehydrogenase, EC 1.1.1.37
   L-Malate + NAD ⇌ H+ + NADH + OXALACETIC_ACID  (mitochondrion)

5. ASPAMINOTRANS-RXN:Aspartate aminotransferase, EC 2.6.1.1
   2-KETOGLUTARATE + L-ASPARTATE ⇌ OXALACETIC_ACID + L-Glutamate  (plastid)

6. MALATE-DEH-RXN:Malate dehydrogenase, EC 1.1.1.37
   NAD + L-Malate ⇌ NADH + H+ + OXALACETIC_ACID  (plastid)

7. ASPAMINOTRANS-RXN:Aspartate aminotransferase, EC 2.6.1.1
   2-KETOGLUTARATE + L-ASPARTATE ⇌ L-Glutamate + OXALACETIC_ACID  (peroxisome)

8. MALATE-DEH-RXN:Malate dehydrogenase, EC 1.1.1.37
   L-Malate + NAD ⇌ OXALACETIC_ACID + NADH + H+  (peroxisome)

Subsystem: aspartatedegradationII